Oxford Tomato Core Model (rtsantos3/RiceMM): GDP-mannose biosynthesis II
Organism: an organism or community that the file does not name
3 reactions.

1. PGLUCISOM-RXN:Glucose-6-phosphate isomerase, EC 5.3.1.9
   GLC-6-P <=> FRUCTOSE-6P  (cytoplasm)

2. PGLUCISOM-RXN:Glucose-6-phosphate isomerase, EC 5.3.1.9
   GLC-6-P <=> FRUCTOSE-6P  (plastid)

3. 2.7.7.13-RXN:Mannose-1-phosphate guanylyltransferase
   0.65 GTP + MANNOSE-1P + 0.35 aGTP + H+ => GDP-MANNOSE + 0.35 aPPI + 0.65 PPi  (cytoplasm)